Pentose and glucuronate interconversions in Candidatus Gastranaerophilales bacterium HUM_20
Subsystem of 1916232.0 (lanl/friendlyNets), a genome-scale metabolic model of Candidatus Gastranaerophilales bacterium HUM_20. It holds 3 reactions and 2 genes.
The model file names no subsystems; reactions are grouped by the subsystem or pathway that their identifiers have in BiGG, VMH, KEGG or MetaCyc, so a group may be only a fragment of its pathway.

1. L-Arabitol:NADP+ 1-oxidoreductase, EC 1.1.1.21
   L-Lyxitol + NADP ⇌ L-Arabinose + NADPH + H+  (cytosol)
   Genes: DAB23173.1

2. UTP:alpha-D-glucose-1-phosphate uridylyltransferase, EC 2.7.7.9
   UTP + Glucose-1-phosphate → PPi + UDP-glucose  (cytosol)

3. UDP-glucose:NAD+ 6-oxidoreductase, EC 1.1.1.22
   UDP-glucose + H2O + 2 NAD ⇌ UDPglucuronate + 2 NADH + 3 H+  (cytosol)
   Genes: DAB22211.1

Genes: DAB22211.1, DAB23173.1